One subsystem of SRR9220351.asm1 (Gibbons-Lab/2021_microbiome_course_data), a genome-scale metabolic model of an organism or community that the file does not name: 18 reactions and 13 genes.
The model file names no subsystems; reactions are grouped by the subsystem or pathway that their identifiers have in BiGG, VMH, KEGG or MetaCyc, so a group may be only a fragment of its pathway.

reaction | equation | compartment | EC | gene rule | PMID
Aldehyde dehydrogenase  propanal  NAD | H2O + NAD+ + Propanal => 2 H+ + NADH + Propionate (n-C3:0) | cytosol | - | k141_175_20 | -
Aldehyde dehydrogenase  aminoacetaldehyde  NAD | Aminoacetaldehyde C2H5NO + H2O + NAD+ => Glycine + 2 H+ + NADH | cytosol | - | k141_175_20 | -
Aldehyde dehydrogenase  methylmalonate semialdehyde  NAD | H2O + S Methylmalonate semialdehyde + NAD+ => 2 H+ + Methylmalonate + NADH | cytosol | - | k141_175_20 | -
Aldehyde dehydrogenase  hexanal  NAD | H2O + Hexanal + NAD+ => 2 H+ + Hexanoate (n-C6:0) + NADH | cytosol | 1.2.1.3, 1.2.1.36, 1.2.1.48, 1.2.1.5 | k141_175_20 | -
Arabinose reductase | L-Arabinose + H+ + NADPH <=> L Arabinitol + NADP+ | cytosol | 1.1.1.2, 1.1.1.21 | k141_48_25 | -
Beta glucosidase  cellobiose | Cellobiose + H2O => 2 D-Glucose | extracellular space | 3.2.1.21, 3.2.1.74 | k141_207_26 or k141_52_57 | -
Beta glucosidase  methyl alpha D glucoside | H2O + Alpha Methyl D glucoside => D-Glucose + Methanol | extracellular space | 3.2.1.21 | k141_52_57 | -
Beta glucosidase | H2O + Beta Methylglucoside => D-Glucose + Methanol | extracellular space | 3.2.1.21 | k141_52_57 | -
FORAMD | Formamide + H2O => Formate + Ammonium | cytosol | 3.5.1.49 | k141_155_22 | -
Galactarate dehydratase | D Galactarate => 5 Dehydro 4 deoxy D glucarate + H2O | cytosol | 4.2.1.42 | k141_205_18 | -
5 dehydro 4 deoxyglucarate aldolase | 5 Dehydro 4 deoxy D glucarate => 2 Hydroxy 3 oxopropanoate + Pyruvate | cytosol | 4.1.2.20 | - | -
2 hydroxy 3 oxopropionate reductase  NAD | (R)-Glycerate + NAD+ <=> 2 Hydroxy 3 oxopropanoate + H+ + NADH | cytosol | 1.1.1.60 | k141_105_50 | -
Glyoxalate carboligase | 2 Glyoxylate + H+ => 2 Hydroxy 3 oxopropanoate + CO2 | cytosol | 4.1.1.47 | k141_119_5 | -
Gluconokinase | ATP + D Gluconate <=> 6-Phospho-D-gluconate + ADP + H+ | cytosol | 2.7.1.12 | k141_68_6 | -
Inositol catabolic reactions  lumped | 2-Inosose + ATP => ADP + Dihydroxyacetone phosphate + 2 H+ + Malonate semialdehyde | cytosol | - | k141_119_5 and k141_208_20 | -
Maltodextrin glucosidase  dextrin | Dextrin + 2 H2O => 2 D-Glucose | cytosol | - | k141_74_10 | -
B phosphoglucomutase | Beta D glucose 6 phosphate <=> Beta D Glucose 1 phosphate | cytosol | 5.4.2.6 | k141_4_8 | -
Salicin 6 phosphate glucohydrolase | H2O + Salicin 6-phosphate => 2 Hydroxymethyl phenol + D-Glucose 6-phosphate | cytosol | 3.2.1.86 | k141_52_56 or k141_52_57 or (k141_52_56 and k141_52_57) | -

Genes: k141_175_20, k141_48_25, k141_207_26, k141_52_57, k141_155_22, k141_205_18, k141_119_5, k141_68_6, k141_105_50, k141_208_20, k141_74_10, k141_4_8, k141_52_56

Subsystem: Carbohydrates and related molecules